beta-Alanine metabolism in Mediterranea massiliensis (metagenomic species pangenome msp_0211)
Subsystem of Gut microbiome atlas model msp_0211, a genome-scale metabolic model of Mediterranea massiliensis (metagenomic species pangenome msp_0211). It holds 7 reactions.
The model file names no subsystems; reactions are grouped by the subsystem or pathway that their identifiers have in BiGG, VMH, KEGG or MetaCyc, so a group may be only a fragment of its pathway.

reaction | equation | compartment | EC | gene rule | PMID
L-Aspartate 1-carboxy-lyase | L-Aspartate + H+ -> CO2 + beta-Alanine | cytosol | 4.1.1.11, 4.1.1.15 | - | -
3-Aminopropanoate:2-oxoglutarate aminotransferase | 2-Oxoglutarate + beta-Alanine <-> L-Glutamate + 3-Oxopropanoate | cytosol | 2.6.1.19, 2.6.1.55 | - | -
L-Lysine:beta-alanine ligase (AMP-forming) | ATP + L-Lysine + beta-Alanine -> PPi + AMP + beta-Alanyl-L-lysine | cytosol | 6.3.2.11 | - | -
L-Arginine:beta-alanine ligase (AMP-forming) | ATP + L-Arginine + beta-Alanine -> PPi + AMP + beta-Alanyl-L-arginine | cytosol | 6.3.2.11 | - | -
(R)-Pantoate:beta-alanine ligase (AMP-forming) | ATP + beta-Alanine + Pantoate -> PPi + AMP + PAN | cytosol | 6.3.2.1 | - | -
beta-Aminopropion aldehyde:NAD+ oxidoreductase | H2O + NAD + 3-Aminopropanal -> NADH + 2 H+ + beta-Alanine | cytosol | 1.2.1.3 | - | -
Propanoyl-CoA:(acceptor) 2,3-oxidoreductase | Acrylyl-CoA + FADH2 -> FAD + Propionyl-CoA | cytosol | 1.3.99.3 | - | -